One subsystem of AGORA2 Campylobacter jejuni subsp jejuni P110B, a genome-scale metabolic model of Campylobacter jejuni subsp jejuni P110B, version 2.01: 11 reactions and 15 genes.

1. ADP:alpha-D-aldose-1-phosphate adenylyltransferase
   ADP + beta-L-Aldose 1-phosphate <-> ADP-aldose + phosphate  (cytosol)
   Genes: WP_002851486.1

2. Amide hydrolase
   Amide + H2O <-> R total + Ammonium  (cytosol)
   Genes: (CJJP110B_RS0102965 or WP_002860727.1) or CJJP110B_RS0102795

3. cyclic 2,3-diphosphoglycerate synthase
   2,3-bisphosphonato-D-glycerate(5-) + ATP + H+ <-> ADP + Cyclic 2,3-bisphospho-D-glycerate + phosphate  (cytosol)
   Genes: CJJP110B_RS0100220

4. D-Glyceraldehyde 3-phosphate phosphatase
   L-arginine + Glyceraldehyde 3-phosphate <-> H+ + L-N2-(2-Carboxyethyl)arginine + phosphate  (cytosol)
   Genes: WP_019260240.1 or CJJP110B_RS0102350

5. Carboxylic Acid Dissociation, EC 4.2.1.1
   CO2 + H2O <-> H+ + Bicarbonate  (cytosol)
   Genes: WP_002859401.1 or CJJP110B_RS0108060

6. Aminoacyl-tRNA Aminoacylhydrolase, EC 3.1.1.29
   N-Substituted-Aminoacyl-tRNA + H2O -> N-Substituted-Amino-Acid + tRNA  (cytosol)
   Genes: CJJP110B_RS0103785

7. alcohol:NAD+ oxidoreductase
   2-Hydroxymethylnaphthalene + NAD+ <-> 2-Naphthaldehyde + H+ + NADH  (cytosol)
   Genes: WP_002864264.1 or CJJP110B_RS0107715

8. alcohol:NAD+ oxidoreductase
   1-Hydroxymethylnaphthalene + NAD+ <-> 1-Naphthaldehyde + H+ + NADH  (cytosol)
   Genes: WP_002864264.1 or CJJP110B_RS0107715

9. primary_alcohol:NAD+ oxidoreductase
   Primary alcohol + NAD+ <-> Aldehyde + H+ + NADH  (cytosol)
   Genes: WP_002864264.1 or CJJP110B_RS0107715

10. Peroxidase (Multiple Substrates), EC 1.11.1.21, 1.11.1.6, 1.11.1.7
   Hydrogen peroxide + methanol -> formaldehyde + 2 H2O  (cytosol)
   Genes: (WP_002868474.1 or CJJP110B_RS0103975) or WP_002854219.1

11. Secondary_alcohol:NAD+ oxidoreductase
   Secondary alcohol + NAD+ <-> H+ + Ketone + NADH  (cytosol)
   Genes: CJJP110B_RS0107715 or WP_002864264.1

Subsystem: Miscellaneous